One subsystem of filtered-Reactions.tbl (DriesClose/Validation-PaRMMoSaHN), a genome-scale metabolic model of an organism or community that the file does not name: 17 reactions and 2 genes.

reaction | equation | compartment | EC | gene rule | PMID
sn-Glycerol-3-phosphate:NAD+ 2-oxidoreductase | H+ + NADH + Glycerone-phosphate -> NAD + Glycerol-3-phosphate | cytosol | 1.1.1.8 | KDHFCO_05840 | -
sn-Glycerol-3-phosphate:NADP+ 2-oxidoreductase | H+ + NADPH + Glycerone-phosphate -> NADP + Glycerol-3-phosphate | cytosol | 1.1.1.94 | KDHFCO_05840 | -
CTP:phosphatidate cytidyltransferase | CTP + 1,2-diacyl-sn-glycerol 3-phosphate <-> PPi + H+ + CDP-diacylglycerol | cytosol | 2.7.7.41 | KDHFCO_12530 | -
CDP-diacylglycerol synthetase (n-C12:0) | CTP + 1,2-didodecanoyl-sn-glycerol 3-phosphate -> PPi + H+ + CDP-1,2-didodecanoylglycerol | cytosol | 2.7.7.41 | KDHFCO_12530 | -
CDP-diacylglycerol synthetase (n-C14:0) | CTP + 1,2-ditetradecanoyl-sn-glycerol 3-phosphate -> PPi + H+ + CDP-1,2-ditetradecanoylglycerol | cytosol | 2.7.7.41 | KDHFCO_12530 | -
CDP-diacylglycerol synthetase (n-C14:1) | CTP + 1,2-ditetradec-7-enoyl-sn-glycerol 3-phosphate -> PPi + H+ + CDP-1,2-ditetradec-7-enoylglycerol | cytosol | 2.7.7.41 | KDHFCO_12530 | -
CDP-diacylglycerol synthetase (n-C16:0) | CTP + 1,2-dihexadecanoyl-sn-glycerol 3-phosphate -> PPi + H+ + CDP-1,2-dihexadecanoylglycerol | cytosol | 2.7.7.41 | KDHFCO_12530 | -
CDP-diacylglycerol synthetase (n-C16:1) | CTP + 1,2-dihexadec-9-enoyl-sn-glycerol 3-phosphate -> PPi + H+ + CDP-1,2-dihexadec-9-enoylglycerol | cytosol | 2.7.7.41 | KDHFCO_12530 | -
CDP-diacylglycerol synthetase (n-C18:0) | CTP + 1,2-dioctadecanoyl-sn-glycerol 3-phosphate -> PPi + H+ + CDP-1,2-dioctadecanoylglycerol | cytosol | 2.7.7.41 | KDHFCO_12530 | -
CDP-diacylglycerol synthetase (n-C18:1) | CTP + 1,2-dioctadec-11-enoyl-sn-glycerol 3-phosphate -> PPi + H+ + CDP-1,2-dioctadec-11-enoylglycerol | cytosol | 2.7.7.41 | KDHFCO_12530 | -
isoheptadecanoyl-phosphatidate cytidylyltransferase | CTP + 1,2-diisoheptadecanoyl-sn-glycerol 3-phosphate <-> PPi + H+ + CDP-1,2-diisoheptadecanoylglycerol | cytosol | 2.7.7.41 | KDHFCO_12530 | -
anteisoheptadecanoyl-phosphatidate cytidylyltransferase | CTP + 1,2-dianteisoheptadecanoyl-sn-glycerol 3-phosphate <-> PPi + H+ + CDP-1,2-dianteisoheptadecanoylglycerol | cytosol | 2.7.7.41 | KDHFCO_12530 | -
isotetradecanoyl-phosphatidate cytidylyltransferase | CTP + 1,2-diisotetradecanoyl-sn-glycerol 3-phosphate <-> PPi + H+ + CDP-1,2-diisotetradecanoylglycerol | cytosol | 2.7.7.41 | KDHFCO_12530 | -
isopentadecanoyl-phosphatidate cytidylyltransferase | CTP + 1,2-diisopentadecanoyl-sn-glycerol 3-phosphate <-> PPi + H+ + CDP-1,2-diisopentadecanoylglycerol | cytosol | 2.7.7.41 | KDHFCO_12530 | -
anteisopentadecanoyl-phosphatidate cytidylyltransferase | CTP + 1,2-dianteisopentadecanoyl-sn-glycerol 3-phosphate <-> PPi + H+ + CDP-1,2-dianteisopentadecanoylglycerol | cytosol | 2.7.7.41 | KDHFCO_12530 | -
isohexadecanoyl-phosphatidate cytidylyltransferase | CTP + 1,2-diisohexadecanoyl-sn-glycerol 3-phosphate <-> PPi + H+ + CDP-1,2-diisohexadecanoylglycerol | cytosol | 2.7.7.41 | KDHFCO_12530 | -
CDP-2-O-(3'-hydroxy)geranyl-3-O-geranyl-sn-glycerol synthase | CTP + 2-O-(3’-hydroxy)geranyl-3-O-geranyl-sn-glycerol -> PPi + CDP-2-O-(3’-hydroxy)geranyl-3-O-geranyl-sn-glycerol | cytosol | 2.7.7.41 | KDHFCO_12530 | -

Genes: KDHFCO_05840, KDHFCO_12530

Subsystem: CDP-diacylglycerol biosynthesis III